One subsystem of filtered-Reactions.tbl (DriesClose/Validation-PaRMMoSaHN), a genome-scale metabolic model of an organism or community that the file does not name: 23 reactions and 6 genes.

1. 2-phospho-D-glycerate hydro-lyase (phosphoenolpyruvate-forming), EC 4.2.1.11
   2-Phospho-D-glycerate <=> H2O + Phosphoenolpyruvate  (cytosol)
   Genes: MAHDIM_02005 or MAHDIM_03710

2. ATP:pyruvate 2-O-phosphotransferase, EC 2.7.1.40
   H+ + ADP + Phosphoenolpyruvate => Pyruvate + ATP  (cytosol)
   Genes: MAHDIM_07585

3. GTP:pyruvate 2-O-phosphotransferase, EC 2.7.1.40
   H+ + Phosphoenolpyruvate + GDP => Pyruvate + GTP  (cytosol)
   Genes: MAHDIM_07585

4. CTP:pyruvate 2-O-phosphotransferase, EC 2.7.1.40
   H+ + Phosphoenolpyruvate + CDP => Pyruvate + CTP  (cytosol)
   Genes: MAHDIM_07585

5. UTP:pyruvate 2-O-phosphotransferase, EC 2.7.1.40
   H+ + UDP + Phosphoenolpyruvate => Pyruvate + UTP  (cytosol)
   Genes: MAHDIM_07585

6. ITP:pyruvate 2-O-phosphotransferase, EC 2.7.1.40
   H+ + Phosphoenolpyruvate + IDP => Pyruvate + ITP  (cytosol)
   Genes: MAHDIM_07585

7. dATP:pyruvate 2-O-phosphotransferase, EC 2.7.1.40
   H+ + Phosphoenolpyruvate + dADP => Pyruvate + dATP  (cytosol)
   Genes: MAHDIM_07585

8. dGTP:pyruvate 2-O-phosphotransferase, EC 2.7.1.40
   H+ + Phosphoenolpyruvate + dGDP => Pyruvate + dGTP  (cytosol)
   Genes: MAHDIM_07585

9. NTP:pyruvate O2-phosphotransferase, EC 2.7.1.40
   H+ + Phosphoenolpyruvate + NDP => Pyruvate + NTP  (cytosol)
   Genes: MAHDIM_07585

10. 3-Phospho-D-erythronate hydro-lyase, EC 4.2.1.11
   3-Phospho-D-erythronate <=> H2O + Phosphoenol-4-deoxy-3-tetrulosonate  (cytosol)
   Genes: MAHDIM_02005 or MAHDIM_03710

11. Ribulose Phosphate 3 Epimerase, EC 5.1.3.1
   L-ribulose-5-phosphate <=> L-Xylulose 5-phosphate  (cytosol)
   Genes: MAHDIM_11200

12. D-ribose-5-phosphate aldose-ketose-isomerase, EC 5.3.1.6
   ribose-5-phosphate <=> D-Ribulose5-phosphate  (cytosol)
   Genes: MAHDIM_12650

13. D-Ribulose-5-phosphate 3-epimerase, EC 5.1.3.1
   D-Ribulose5-phosphate <=> D-Xylulose5-phosphate  (cytosol)
   Genes: MAHDIM_11200

14. D-Fructose 6-phosphate:D-glyceraldehyde-3-phosphate glycolaldehyde transferase, EC 2.2.1.1
   D-fructose-6-phosphate + Glyceraldehyde3-phosphate <=> D-Xylulose5-phosphate + D-Erythrose4-phosphate  (cytosol)
   Genes: MAHDIM_09155

15. Sedoheptulose-7-phosphate:D-glyceraldehyde-3-phosphate glycolaldehyde transferase, EC 2.2.1.1
   Glyceraldehyde3-phosphate + Sedoheptulose7-phosphate <=> ribose-5-phosphate + D-Xylulose5-phosphate  (cytosol)
   Genes: MAHDIM_09155

16. sedoheptulose-7-phosphate:D-glyceraldehyde-3-phosphate glycolaldehydetransferase, EC 2.2.1.1
   ribose-5-phosphate + Aminofructose 6-phosphate <=> Sedoheptulose7-phosphate + Iminoerythrose 4-phosphate  (cytosol)
   Genes: MAHDIM_09155

17. D-Sedoheptulose-7-phosphate:thiamin diphosphate glycolaldehydetransferase, EC 2.2.1.1
   TPP + Sedoheptulose7-phosphate <=> ribose-5-phosphate + 2-(1,2-Dihydroxyethyl)-TPP  (cytosol)
   Genes: MAHDIM_09155

18. D-xylulose-5-phosphate:thiamin diphosphate glycolaldehydetransferase, EC 2.2.1.1
   TPP + D-Xylulose5-phosphate <=> Glyceraldehyde3-phosphate + 2-(1,2-Dihydroxyethyl)-TPP  (cytosol)
   Genes: MAHDIM_09155

19. Sedoheptulose-7-phosphate:D-glyceraldehyde-3-phosphate glycolaldehyde transferase, EC 2.2.1.1
   Glyceraldehyde3-phosphate + Sedoheptulose7-phosphate <=> D-Xylulose5-phosphate + alpha-D-Ribose 5-phosphate  (cytosol)
   Genes: MAHDIM_09155

20. beta-D-Fructose 6-phosphate:D-glyceraldehyde-3-phosphate glycolaldehyde transferase, EC 2.2.1.1
   Glyceraldehyde3-phosphate + 6-O-phosphonato-beta-D-fructofuranose <=> D-Xylulose5-phosphate + D-Erythrose4-phosphate  (cytosol)
   Genes: MAHDIM_09155

21. D-ribose-5-phosphate aldose-ketose-isomerase, EC 5.3.1.6
   alpha-D-Ribose 5-phosphate <=> D-Ribulose5-phosphate  (cytosol)
   Genes: MAHDIM_12650

22. sedoheptulose-7-phosphate:D-glyceraldehyde-3-phosphate glycolaldehydetransferase, EC 2.2.1.1
   Aminofructose 6-phosphate + alpha-D-Ribose 5-phosphate <=> Sedoheptulose7-phosphate + Iminoerythrose 4-phosphate  (cytosol)
   Genes: MAHDIM_09155

23. D-Sedoheptulose-7-phosphate:thiamin diphosphate glycolaldehydetransferase, EC 2.2.1.1
   TPP + Sedoheptulose7-phosphate <=> 2-(1,2-Dihydroxyethyl)-TPP + alpha-D-Ribose 5-phosphate  (cytosol)
   Genes: MAHDIM_09155

Subsystem: Rubisco shunt